Transport in an organism or community that the file does not name
Subsystem of ModelinRefCondition_5mta (SystemsBioinformatics/cbmpy), a genome-scale metabolic model of an organism or community that the file does not name. It holds 35 reactions.
The model file names no subsystems; reactions are grouped by the subsystem or pathway that their identifiers have in BiGG, VMH, KEGG or MetaCyc, so a group may be only a fragment of its pathway.

reaction | equation | compartment | EC | gene rule | PMID
ETOHtpp | Ethanol [periplasm] <-> Ethanol [cytosol] | several | - | - | -
D-fructose transport in via proton symport (periplasm) | H+ [periplasm] + D-Fructose [periplasm] -> H+ [cytosol] + D-Fructose [cytosol] | several | - | - | -
sucrose ABC transporter (periplasm) | ATP [cytosol] + H2O [cytosol] + Sucrose [periplasm] -> ADP [cytosol] + H+ [cytosol] + Phosphate [cytosol] + Sucrose [cytosol] | several | - | - | -
pyruvate transport via diffusion (periplasm to cytosol) | H+ [periplasm] + Pyruvate [periplasm] <-> H+ [cytosol] + Pyruvate [cytosol] | several | - | - | -
spermidine transport in via proton symport | H+ [periplasm] + Spermidine [periplasm] -> H+ [cytosol] + Spermidine [cytosol] | several | - | - | -
alpha-ketoglutarate transport via diffusion (periplasm to cytosol) | H+ [periplasm] + 2-Oxoglutarate [periplasm] <-> H+ [cytosol] + 2-Oxoglutarate [cytosol] | several | - | - | -
Cobalt (Co+2) ABC transporter (periplasm) | ATP [cytosol] + H2O [cytosol] + Co2+ [periplasm] -> ADP [cytosol] + H+ [cytosol] + Phosphate [cytosol] + Co2+ [cytosol] | several | - | - | -
ARGDH | H2O [cytosol] + L-Arginine [cytosol] + FAD [cytosol] -> Ammonium [cytosol] + 5-Guanidino-2-oxopentanoate [cytosol] + FADH2 [extracellular space] | several | - | - | -
Photon transport ext | Photon [extracellular space] <-> Photon [periplasm] | several | - | - | -
Photon transport pp | Photon [periplasm] <-> Photon [cytosol] | several | - | - | -
Copper (Cu+2) ABC transporter (periplasm) | ATP [cytosol] + H2O [cytosol] + Cu2+ [periplasm] -> ADP [cytosol] + H+ [cytosol] + Phosphate [cytosol] + Cu2+ [cytosol] | several | - | - | -
Copper (Cu+2) ABC transporter (periplasm) | ATP [cytosol] + H2O [cytosol] + Cu2+ [cytosol] -> ADP [cytosol] + H+ [cytosol] + Phosphate [cytosol] + Cu2+ [thylakoid lumen] | several | 3.6.3, 3.6.3.4 | - | -
Active co2 transporter facilitator (tilacoide) | 3 H+ [cytosol] + H2O [cytosol] + NADPH [cytosol] + Plastoquinone [thylakoid lumen] + CO2 [periplasm] -> NADP+ [cytosol] + Bicarbonate [cytosol] + 3 H+ [thylakoid lumen] + Plastoquinol [thylakoid lumen] | several | - | - | -
succinate transport via diffusion (periplasm to cytosol) | H+ [periplasm] + Succinate [periplasm] <-> H+ [cytosol] + Succinate [cytosol] | several | - | - | -
SUCD2pp | Plastoquinone [periplasm] + FADH2 [extracellular space] -> Plastoquinol [periplasm] + FAD [cytosol] | several | - | - | -
glycine transport via ABC system | ATP [cytosol] + H2O [cytosol] + Glycine [periplasm] -> ADP [cytosol] + H+ [cytosol] + Phosphate [cytosol] + Glycine [cytosol] | several | - | - | -
Glucosylglycerol transport via diffusion (extracellular to periplasm) | 2-(beta-D-Glucosyl)-sn-glycerol [extracellular space] <-> 2-(beta-D-Glucosyl)-sn-glycerol [periplasm] | several | - | - | -
Glucosylglycerol ABC transporter (periplasm) | ATP [cytosol] + H2O [cytosol] + 2-(beta-D-Glucosyl)-sn-glycerol [periplasm] -> ADP [cytosol] + H+ [cytosol] + Phosphate [cytosol] + 2-(beta-D-Glucosyl)-sn-glycerol [cytosol] | several | - | - | -
pyruvate transport via diffusion (periplasm to cytosol) | H+ [periplasm] + Citrate [periplasm] <-> H+ [cytosol] + Citrate [cytosol] | several | - | - | -
SUCD2u | Plastoquinone [thylakoid lumen] + FADH2 [extracellular space] -> Plastoquinol [thylakoid lumen] + FAD [cytosol] | several | - | - | -
Ni (Ni+2) transport via diffusion (extracellular to periplasm) | nickel [extracellular space] <-> nickel [periplasm] | several | - | - | -
Nickle (Ni+2) ABC transporter (periplasm) | ATP [cytosol] + H2O [cytosol] + nickel [periplasm] -> ADP [cytosol] + H+ [cytosol] + Phosphate [cytosol] + nickel [cytosol] | several | - | - | -
L-serine transport via ABC system (periplasm) | ATP [cytosol] + H2O [cytosol] + L-Serine [periplasm] -> ADP [cytosol] + H+ [cytosol] + Phosphate [cytosol] + L-Serine [cytosol] | several | - | - | -
NDH2_pp | H+ [cytosol] + NADH [cytosol] + Plastoquinone [periplasm] -> NAD+ [cytosol] + Plastoquinol [periplasm] | several | - | - | -
Malate transport via diffusion (periplasm to cytosol) | H+ [periplasm] + L-Malate [periplasm] <-> H+ [cytosol] + L-Malate [cytosol] | several | - | - | -
Potasium transport via diffusion (extracellular to periplasm) | potassium [extracellular space] <-> potassium [periplasm] | several | - | - | -
Potasium ireversible transport (periplasm) | H+ [periplasm] + potassium [periplasm] -> H+ [cytosol] + potassium [cytosol] | several | - | - | -
TRAP system glutamate simport (periplasm) | H+ [periplasm] + L-Glutamate [periplasm] -> H+ [cytosol] + L-Glutamate [cytosol] | several | - | - | -
fumarate transport via diffusion (periplasm to cytosol) | H+ [periplasm] + Fumarate [periplasm] <-> H+ [cytosol] + Fumarate [cytosol] | several | - | - | -
Active co2 transporter facilitator (periplasm) | 3 H+ [cytosol] + H2O [cytosol] + NADPH [cytosol] + Plastoquinone [periplasm] + CO2 [periplasm] -> NADP+ [cytosol] + Bicarbonate [cytosol] + 3 H+ [periplasm] + Plastoquinol [periplasm] | several | - | - | -
O2 transport (diffusion), pp | O2 [periplasm] <-> O2 [cytosol] | several | - | - | -
BiomassPept | Peptidoglycan subunit of Synechocystis sp. PCC8603 [periplasm] + 0.83 ATP [cytosol] + 0.83 H2O [cytosol] -> 0.83 ADP [cytosol] + 0.83 Phosphate [cytosol] + 0.83 H+ [cytosol] + Biomass Peptidoglycan [periplasm] | several | - | - | -
23DBtex | butane-2,3-diol [extracellular space] <-> butane-2,3-diol [periplasm] | several | - | - | -
23DBtpp | butane-2,3-diol [periplasm] <-> butane-2,3-diol [cytosol] | several | - | - | -
iron (III) transport via ABC system | ATP [cytosol] + H2O [cytosol] + Fe3+ [periplasm] -> ADP [cytosol] + H+ [cytosol] + Phosphate [cytosol] + Fe3+ [cytosol] | several | 3.6.3.30 | - | -